tetrahydrofolate biosynthesis in an organism or community that the file does not name
Subsystem of agita_genomic (mishakula-group/Dechloromonas_agitata_GSM), a genome-scale metabolic model of an organism or community that the file does not name. It holds 10 reactions and 3 genes.

1. 10-Formyltetrahydrofolate:L-glutamate ligase (ADP-forming), EC 6.3.2.12
   ATP-c0 + L-Glutamate-c0 + 10-Formyltetrahydrofolate-c0 → Phosphate-c0 + H+-c0 + ADP-c0 + 10-Formyl-THF-L-glutamate  (cytosol)
   Genes: NZ_KI912532_1_94190_92892
   MetaNetX MNXR107108

2. 5,6,7,8-tetrahydrofolate:NADP+ oxidoreductase, EC 1.5.1.3, 1.5.1.4
   NADP-c0 + Tetrahydrofolate ⇌ H+-c0 + NADPH-c0 + Dihydrofolate-c0  (cytosol)
   Genes: NZ_KI912532_1_1502968_1502504
   KEGG R00939; MetaNetX MNXR97401

3. dihydrofolate:NAD+ oxidoreductase, EC 1.5.1.3, 1.5.1.4
   NAD-c0 + Dihydrofolate-c0 ⇌ H+-c0 + NADH-c0 + Folate-c0  (cytosol)
   Genes: NZ_KI912532_1_1502968_1502504
   KEGG R02235; MetaNetX MNXR97399

4. 5,6,7,8-tetrahydrofolate:NADP+ oxidoreductase, EC 1.5.1.3, 1.5.1.4
   2 H+-c0 + 2 NADPH-c0 + Folate-c0 ⇌ 2 NADP-c0 + Tetrahydrofolate  (cytosol)
   Genes: NZ_KI912532_1_1502968_1502504
   KEGG R00940; MetaNetX MNXR104810

5. 5,6,7,8-tetrahydrofolate:NAD+ oxidoreductase, EC 1.5.1.3, 1.5.1.4
   NAD-c0 + Tetrahydrofolate → H+-c0 + NADH-c0 + Dihydrofolate-c0  (cytosol)
   Genes: NZ_KI912532_1_1502968_1502504
   KEGG R00936; MetaNetX MNXR97402 Closed in the default model.

6. dihydrofolate:NADP+ oxidoreductase, EC 1.5.1.3, 1.5.1.4
   NADP-c0 + Dihydrofolate-c0 → H+-c0 + NADPH-c0 + Folate-c0  (cytosol)
   Genes: NZ_KI912532_1_1502968_1502504
   KEGG R02236; MetaNetX MNXR97400 Closed in the default model.

7. 5,6,7,8-tetrahydrofolate:NAD+ oxidoreductase, EC 1.5.1.3, 1.5.1.4
   2 NAD-c0 + Tetrahydrofolate → 2 H+-c0 + 2 NADH-c0 + Folate-c0  (cytosol)
   Genes: NZ_KI912532_1_1502968_1502504
   KEGG R00937; MetaNetX MNXR104809 Closed in the default model.

8. 2-amino-4-hydroxy-6-hydroxymethyl-7,8-dihydropteridine:4-aminobenzoate 2-amino-4-hydroxydihydropteridine-6-methenyltransferase, EC 2.5.1.15
   ABEE-c0 + 6-hydroxymethyl dihydropterin-c0 → H2O-c0 + Dihydropteroate-c0  (cytosol)
   Genes: NZ_KI912532_1_26137_25334
   MetaNetX MNXR107926

9. 7,8-dihydropteroate:L-glutamate ligase (ADP-forming), EC 6.3.2.12
   ATP-c0 + L-Glutamate-c0 + Dihydropteroate-c0 → Phosphate-c0 + H+-c0 + ADP-c0 + Dihydrofolate-c0  (cytosol)
   Genes: NZ_KI912532_1_94190_92892
   MetaNetX MNXR97403

10. 2-amino-4-hydroxy-6-hydroxymethyl-7,8-dihydropteridine-diphosphate:4-aminobenzoate 2-amino-4-hydroxydihydropteridine-6-methenyltransferase, EC 2.5.1.15
   ABEE-c0 + 2-Amino-4-hydroxy-6-hydroxymethyl-7-8-dihydropteridinediphosphate-c0 → PPi-c0 + H+-c0 + Dihydropteroate-c0  (cytosol)
   Genes: NZ_KI912532_1_26137_25334
   MetaNetX MNXR97439

Genes: NZ_KI912532_1_1502968_1502504, NZ_KI912532_1_94190_92892, NZ_KI912532_1_26137_25334